Yersinia_pestis_CO92_SEED_model (yw595/SEED): Glycolysis and Gluconeogenesis
Organism: Yersinia pestis CO92
5 reactions and 8 genes.

1. D-Glyceraldehyde-3-phosphate:NAD+ oxidoreductase(phosphorylating) (rxn00781), EC 1.2.1.13
   NAD + Phosphate + Glyceraldehyde3-phosphate <=> NADH + 1,3-Bisphospho-D-glycerate  (cytosol)
   Genes: peg.2218

2. ATP:3-phospho-D-glycerate 1-phosphotransferase (rxn01100), EC 2.7.2.3
   ATP + H+ + 3-Phosphoglycerate <=> ADP + 1,3-Bisphospho-D-glycerate  (cytosol)
   Genes: peg.1055

3. 2-Phospho-D-glycerate hydro-lyase (rxn00459), EC 4.2.1.11
   2-Phospho-D-glycerate <=> H2O + Phosphoenolpyruvate  (cytosol)
   Genes: peg.3354

4. D-Fructose-1,6-bisphosphate 1-phosphohydrolase (rxn00549), EC 3.1.3.11
   H2O + D-fructose-1,6-bisphosphate => Phosphate + H+ + D-fructose-6-phosphate  (cytosol)
   Genes: (peg.3495) or (peg.4089)

5. 2-Phospho-D-glycerate 2,3-phosphomutase (rxn01106), EC 5.4.2.4
   2-Phospho-D-glycerate <=> 3-Phosphoglycerate  (cytosol)
   Genes: (peg.1261) or (peg.244) or (peg.613)

Genes: peg.2218, peg.3354, peg.3495, peg.4089, peg.1261, peg.244, peg.613, peg.1055